Folate metabolism in Escherichia coli DEC1E
Subsystem of AGORA2 Escherichia coli DEC1E, a genome-scale metabolic model of Escherichia coli DEC1E, version 2.01. It holds 29 reactions and 32 genes.

reaction | equation | compartment | EC | gene rule | PMID
4-amino-4-deoxychorismate synthase | chorismate + L-glutamine → 4-amino-4-deoxychorismate + L-glutamate | cytosol | 2.6.1.85 | 868137.3.2110_22.peg or 868137.3.3978_21.peg | -
4-aminobenzoate synthase | 4-amino-4-deoxychorismate → 4-Aminobenzoate + proton + Pyruvate | cytosol | 4.1.3.38 | 868137.3.1347.peg | -
dihydropteroate synthase | 2-Amino-4-hydroxy-6-hydroxymethyl-7,8-dihydropteridine + 4-Aminobenzoate → Dihydropteroate + Water | cytosol | 2.5.1.15 | (WP_000764731.1 or BF02_RS06415) or WP_000445245.1 | -
dihydrofolate synthase | ATP + Dihydropteroate + L-glutamate → ADP + 7,8-Dihydrofolate + proton + hydrogenphosphate | cytosol | 6.3.2.12 | 868137.3.2872_11_19.peg | -
dihydrofolate reductase | 7,8-Dihydrofolate + Nicotinamide adenine dinucleotide phosphate ⇌ Folate + Nicotinamide adenine dinucleotide phosphate - reduced | cytosol | 1.5.1.3 | BF02_RS15375 or (BF02_RS22570 or WP_000624375.1) | -
Dihydrofolate Reductase | 7,8-Dihydrofolate + proton + Nicotinamide adenine dinucleotide phosphate - reduced ⇌ Nicotinamide adenine dinucleotide phosphate + 5,6,7,8-Tetrahydrofolate | cytosol | 1.5.1.3 | 868137.3.200_12.peg | -
5-Formyltetrahydrofolate:L-glutamate N-formiminotransferase | 5-formyltetrahydrofolate(2-) + L-glutamate ⇌ proton + N-Formyl-L-glutamate + 5,6,7,8-Tetrahydrofolate | cytosol | - | WP_000004454.1 or BF02_RS05940 | -
TetrahydrofolateL-glutamate gamma-ligase (ADP-forming) | ATP + L-glutamate + 5,6,7,8-Tetrahydrofolate → ADP + proton + hydrogenphosphate + Tetrahydrofolyl-[Glu](2) | cytosol | 6.3.2.17 | 868137.3.2872_11_19.peg | -
Glutamate formiminotransferase (EC 2.1.2.5) @ Glutamate formyltransferase | 5-Formiminotetrahydrofolate + L-glutamate ⇌ N-Formimidoyl-L-glutamate + proton + 5,6,7,8-Tetrahydrofolate | cytosol | 2.1.2.5 | BF02_RS05940 or WP_000004454.1 | -
Glycine Cleavage System | Glycine + Nicotinamide adenine dinucleotide + 5,6,7,8-Tetrahydrofolate → Carbon dioxide + 5,10-Methylenetetrahydrofolate + Nicotinamide adenine dinucleotide - reduced + Ammonium | cytosol | 2.1.2.10 | BF02_RS09980 or WP_001028626.1 | -
methylenetetrahydrofolate reductase NADPH2 | 5-Methyltetrahydrofolate + Nicotinamide adenine dinucleotide phosphate ⇌ 2 proton + 5,10-Methylenetetrahydrofolate + Nicotinamide adenine dinucleotide phosphate - reduced | cytosol | 1.5.1.20 | WP_000007514.1 or BF02_RS02465 | -
Methylenetetrahydrofolate Dehydrogenase (NADP) | 5,10-Methylenetetrahydrofolate + Nicotinamide adenine dinucleotide phosphate ⇌ 5,10-Methenyltetrahydrofolate + Nicotinamide adenine dinucleotide phosphate - reduced | cytosol | 1.5.1.5 | BF02_RS20455 and BF02_RS20455 | -
aminomethyltransferase | 5-formyltetrahydrofolate(2-) + proton ⇌ Water + 5,10-Methenyltetrahydrofolate | cytosol | - | WP_001028626.1 or BF02_RS09980 | -
Methenyltetrahydrofolate Cyclohydrolase | Water + 5,10-Methenyltetrahydrofolate ⇌ 10-Formyltetrahydrofolate + proton | cytosol | 3.5.4.9 | BF02_RS20455 and BF02_RS20455 | -
Folylpolyglutamate Synthetase (10Fthf) | 10-Formyltetrahydrofolate + ATP + 4 L-glutamate → 10-formyltetrahydrofolate-[Glu](5) + ADP + 3 Water + proton + hydrogenphosphate | cytosol | 6.3.2.17 | BF02_RS10755 and BF02_RS10755 | -
formyltetrahydrofolate deformylase | 10-Formyltetrahydrofolate + Water → Formate + proton + 5,6,7,8-Tetrahydrofolate | cytosol | 3.5.1.10 | BF02_RS16695 or WP_000555849.1 | -
rxn03005 | N2-Formyl-N1-(5-phospho-D-ribosyl)glycinamide + 2 proton + 5,6,7,8-Tetrahydrofolate ⇌ N1-(5-Phospho-D-ribosyl)glycinamide + Water + 5,10-Methenyltetrahydrofolate | cytosol | - | BF02_RS09980 or WP_001028626.1 | -
dihydropteroate synthase | 2-Amino-4-hydroxy-6-hydroxymethyl-7,8-dihydropteridine diphosphate + 4-Aminobenzoate → Dihydropteroate + Diphosphate | cytosol | 2.5.1.15 | 868137.3.3824.peg | -
alkaline phosphatase (Dihydroneopterin) | 7,8-dihydroneopterin 3-triphosphate(4-) + 3 Water → Dihydroneopterin + 2 proton + 3 hydrogenphosphate | cytosol | 3.1.3.1 | BF02_RS21175 or WP_000814404.1 | -
dihydroneopterin aldolase | Dihydroneopterin → 2-Amino-4-hydroxy-6-hydroxymethyl-7,8-dihydropteridine + glycolaldehyde | cytosol | 4.1.2.25 | 868137.3.3711_7.peg | -
2-amino-4-hydroxy-6-hydroxymethyldihydropteridine diphosphokinase | 2-Amino-4-hydroxy-6-hydroxymethyl-7,8-dihydropteridine + ATP → 2-Amino-4-hydroxy-6-hydroxymethyl-7,8-dihydropteridine diphosphate + AMP + proton | cytosol | 2.7.6.3 | 868137.3.302.peg | -
Meso-diaminopimelate D-dehydrogenase | meso-2,6-Diaminoheptanedioate + Water + Nicotinamide adenine dinucleotide phosphate ⇌ proton + L-2-Amino-6-oxopimelate + Nicotinamide adenine dinucleotide phosphate - reduced + Ammonium | cytosol | 1.4.1.16 | 868137.3.3411.peg | -
Dihydroneopterin triphosphate pyrophosphatase | 7,8-dihydroneopterin 3-triphosphate(4-) + Water → Dihydroneopterin monophosphate + proton + Diphosphate | cytosol | 3.6.1.- | - | -
Dihydroneopterin monophosphate dephosphorylase | Dihydroneopterin monophosphate + Water → Dihydroneopterin + hydrogenphosphate | cytosol | 3.6.1.- | - | -
5-Formethyltetrahydrofolate Cyclo-Ligase | 5-formyltetrahydrofolate(2-) + ATP → ADP + 5,10-Methenyltetrahydrofolate + hydrogenphosphate | cytosol | 6.3.3.2 | BF02_RS07980 or WP_000192755.1 | -
GTP 7, 8-8, 9-Dihydrolase | GTP + Water → Formamidopyrimidine nucleoside triphosphate | cytosol | 3.5.4.16 | BF02_RS11545 or (BF02_RS03890 or WP_001065680.1) | -
Formamidopyrimidine Nucleoside Triphosphate 7, 8-8, 9-Dihydrolase | Formamidopyrimidine nucleoside triphosphate + Water → 2,5-Diaminopyrimidine nucleoside triphosphate + Formate + proton | cytosol | 3.5.4.16 | BF02_RS11545 or (WP_001065680.1 or BF02_RS03890) | -
GTP 7, 8-8, 9-Dihydrolase | 2,5-Diaminopyrimidine nucleoside triphosphate → 2,5-Diamino-6-(5-triphosphoryl-3,4-trihydroxy-2-oxopentyl)- amino-4-oxopyrimidine | cytosol | 3.5.4.16 | BF02_RS11545 or (WP_001065680.1 or BF02_RS03890) | -
2-Amino-4-Hydroxy-6- (Erythro-1, 2, 3-Trihydroxypropyl) Dihydropteridine Triphosphate 7, 8-8, 9-Dihydrolase | 7,8-dihydroneopterin 3-triphosphate(4-) + Water → 2,5-Diamino-6-(5-triphosphoryl-3,4-trihydroxy-2-oxopentyl)- amino-4-oxopyrimidine | cytosol | 3.5.4.16 | BF02_RS11545 or (WP_001065680.1 or BF02_RS03890) | -

Genes: WP_000004454.1, BF02_RS05940, 868137.3.1347.peg, 868137.3.2110_22.peg, 868137.3.3978_21.peg, BF02_RS21175, WP_000814404.1, 868137.3.3411.peg, BF02_RS15375, BF02_RS22570, WP_000624375.1, 868137.3.200_12.peg, 868137.3.2872_11_19.peg, 868137.3.3711_7.peg, WP_000764731.1, BF02_RS06415, WP_000445245.1, 868137.3.3824.peg, WP_001028626.1, BF02_RS09980, BF02_RS10755, BF02_RS07980, WP_000192755.1, BF02_RS16695, WP_000555849.1, 868137.3.302.peg, WP_000007514.1, BF02_RS02465, BF02_RS20455, BF02_RS11545, BF02_RS03890, WP_001065680.1